One subsystem of KBase model GCF_000021045.1, a genome-scale metabolic model of Azotobacter vinelandii DJ: 10 reactions and 11 genes.
The model file names no subsystems; reactions are grouped by the subsystem or pathway that their identifiers have in BiGG, VMH, KEGG or MetaCyc, so a group may be only a fragment of its pathway.

- 2-Aceto-2-hydroxybutanoate <-> (R)-3-Hydroxy-3-methyl-2-oxopentanoate in the cytosol. (S)-2-Aceto-2-hydroxybutanoate:NADP+ oxidoreductase (isomerizing) (EC 1.1.1.86, 5.4.99.3), encoded by AVIN_RS19360.
- NADP + 2,3-Dihydroxy-3-methylvalerate <-> NADPH + H+ + (R)-3-Hydroxy-3-methyl-2-oxopentanoate in the cytosol. (R)-2,3-Dihydroxy-3-methylpentanoate:NADP+ oxidoreductase (isomerizing) (EC 1.1.1.86), encoded by AVIN_RS19360.
- Pyruvate + L-Valine <-> L-Alanine + 3-Methyl-2-oxobutanoate in the cytosol. L-Valine:pyruvate aminotransferase (EC 2.6.1.66), encoded by AVIN_RS19425.
- H2O + Acetyl-CoA + 3-Methyl-2-oxobutanoate -> CoA + H+ + 2-Isopropylmalate in the cytosol. acetyl-CoA:3-methyl-2-oxobutanoate C-acetyltransferase (thioester-hydrolysing, carboxymethyl-forming) (EC 2.3.3.13, 4.1.3.12), encoded by AVIN_RS18280 and AVIN_RS19310.
- 2-Isopropylmalate <-> H2O + 2-Isopropylmaleate in the cytosol. 2-Isopropylmalate hydro-lyase (EC 4.2.1.33), encoded by (AVIN_RS15565 and AVIN_RS04450) or (AVIN_RS04455 and AVIN_RS15570) or (AVIN_RS15565 and AVIN_RS04450 and AVIN_RS15570 and AVIN_RS04455).
- 3-Isopropylmalate <-> H2O + 2-Isopropylmaleate in the cytosol. 3-Isopropylmalate hydro-lyase (EC 4.2.1.33), encoded by (AVIN_RS15565 and AVIN_RS04450) or (AVIN_RS04455 and AVIN_RS15570) or (AVIN_RS04455 and AVIN_RS15565 and AVIN_RS04450 and AVIN_RS15570).
- NAD + 3-Isopropylmalate <-> NADH + H+ + 2-isopropyl-3-oxosuccinate in the cytosol. 3-Isopropylmalate:NAD+ oxidoreductase (EC 1.1.1.85), encoded by AVIN_RS15560.
- H2O + NAD + L-Isoleucine <-> NADH + NH3 + H+ + 3MOP in the cytosol. L-Isoleucine:NAD+ oxidoreductase(deaminating) (EC 1.4.1.9), encoded by AVIN_RS04885.
- 2,3-Dihydroxy-3-methylvalerate -> H2O + 3MOP in the cytosol. (R)-2,3-Dihydroxy-3-methylpentanoate hydro-lyase (EC 4.2.1.9), encoded by AVIN_RS01600.
- NADP + 2,3-Dihydroxy-isovalerate <-> NADPH + H+ + 2-Oxo-3-hydroxyisovalerate in the cytosol. (R)-2,3-Dihydroxy-3-methylbutanoate:NADP+ oxidoreductase (isomerizing) (EC 1.1.1.86), encoded by AVIN_RS19360.

Genes: AVIN_RS18280, AVIN_RS19310, AVIN_RS19360, AVIN_RS19425, AVIN_RS15565, AVIN_RS04450, AVIN_RS04455, AVIN_RS15570, AVIN_RS15560, AVIN_RS04885, AVIN_RS01600

Subsystem: Valine, leucine and isoleucine biosynthesis